One subsystem of AGORA2 Enterococcus faecium UAA1025, a genome-scale metabolic model of Enterococcus faecium UAA1025, version 2.01: 11 reactions and 16 genes.

1. D-Fructose 1-Phosphate D-Glyceraldehyde-3-Phosphate-Lyase, EC 4.1.2.13
   D-Fructose 1-phosphate ⇌ Dihydroxyacetone phosphate + D-Glyceraldehyde  (cytosol)
   Genes: U9Y_RS12600 or U9Y_RS05625

2. Rhamnulose-1-phosphate aldolase, EC 4.1.2.19
   L-Rhamnulose 1-phosphate ⇌ Dihydroxyacetone phosphate + (S)-lactaldehyde  (cytosol)
   Genes: U9Y_RS05150

3. Hexokinase (D-Mannose:ATP), EC 2.7.1.1, 2.7.1.7
   ATP + D-Mannose → ADP + H+ + D-Mannose 6-phosphate  (cytosol)

4. Mannose-6-Phosphate Isomerase, EC 5.3.1.8
   D-Mannose 6-phosphate ⇌ D-Fructose 6-phosphate  (cytosol)
   Genes: U9Y_RS07800 or U9Y_RS18900 or U9Y_RS11380 or U9Y_RS09010

5. mannitol-1-phosphate 5-dehydrogenase, EC 1.1.1.17
   D-Mannitol 1-phosphate + NAD+ ⇌ D-Fructose 6-phosphate + H+ + NADH  (cytosol)
   Genes: U9Y_RS07760

6. sorbitol-6-phosphate dehydrogenase, EC 1.1.1.140
   NAD+ + D-Sorbitol 6-phosphate ⇌ D-Fructose 6-phosphate + H+ + NADH  (cytosol)
   Genes: U9Y_RS14750

7. Phosphomannomutase, EC 5.4.2.8
   D-Mannose 1-phosphate ⇌ D-Mannose 6-phosphate  (cytosol)
   Genes: U9Y_RS11660

8. Hexokinase (D-Fructose:ATP), EC 2.7.1.1, 2.7.1.4
   ATP + D-Fructose → ADP + D-Fructose 6-phosphate + H+  (cytosol)

9. Alpha-galactosidase (EC 3.2.1.22)
   H2O + mannotriose (beta-1,4) ⇌ D-Galactose + Melibiose  (cytosol)
   Genes: U9Y_RS19220 or U9Y_RS14460 or U9Y_RS06140 or U9Y_RS19200

10. L-rhamnose isomerase, EC 5.3.1.14
   L-Rhamnose ⇌ L-Rhamnulose  (cytosol)
   Genes: U9Y_RS05145

11. rhamnulokinase, EC 2.7.1.5
   ATP + L-Rhamnulose → ADP + H+ + L-Rhamnulose 1-phosphate  (cytosol)
   Genes: U9Y_RS05140

Genes: U9Y_RS12600, U9Y_RS05625, U9Y_RS07760, U9Y_RS07800, U9Y_RS18900, U9Y_RS11380, U9Y_RS09010, U9Y_RS19220, U9Y_RS14460, U9Y_RS06140, U9Y_RS19200, U9Y_RS11660, U9Y_RS05145, U9Y_RS05140, U9Y_RS05150, U9Y_RS14750

Subsystem: Fructose and mannose metabolism